# RNA degradation - Enterobacter sp. JBIWA008
KEGG pathway env03018
Organism: Enterobacter sp. JBIWA008 (Prokaryotes > Bacteria > Enterobacteria > Enterobacter)
Projected from a reference pathway through KEGG orthologs, so not all of it need apply to this organism.
Only part of this genome's gene assignments is listed here.
Class: Genetic Information Processing > Folding, sorting and degradation

Genes:
* pfkA (KGP24_22715): 6-phosphofructokinase 1 [K00850; EC 2.7.1.11]
* ppk1 (KGP24_16680): polyphosphate kinase [K00937; EC 2.7.4.1]
* pnp (KGP24_20555): polyribonucleotide nucleotidyltransferase [K00962; EC 2.7.7.8]
* rho (KGP24_22390): transcription termination factor Rho [K03628]
* rhlB (KGP24_22400): ATP-dependent RNA helicase RhlB [K03732; EC 5.6.2.7]
* dnaK (KGP24_03480): molecular chaperone DnaK [K04043]
* groL (KGP24_02135): chaperonin GroEL [K04077; EC 5.6.1.7]
* rnr (KGP24_02315): ribonuclease R [K12573; EC 3.1.13.1]
* ppk2 (KGP24_12320): polyphosphate kinase [K22468; EC 2.7.4.34]
